# Metabolic pathways - Metabacillus rhizosphaerae (part 1 of 8)
KEGG pathway mrl01100
Organism: Metabacillus rhizosphaerae (Prokaryotes > Bacteria > Bacilli > Metabacillus)
Genes are placed on KEGG's reference pathway by orthology. The organism may not use every step.
Class: Pathway map

## Fatty acid biosynthesis, elongation (module M00083, complete in this genome)
1) Acetyl-[acyl-carrier protein] + Malonyl-[acyl-carrier protein] <=> Acetoacetyl-[acp]. Acetyl-[acyl-carrier protein] + Malonyl-[acyl-carrier protein] <=> Acetoacetyl-[acp] + CO2 + Acyl-carrier protein (R04355, EC 2.3.1.179). Catalysed by 3-oxoacyl-[acyl-carrier-protein] synthase II: fabF (WCV66_15105), fabF (WCV66_17830), fabF (WCV66_25870).
2) Acetoacetyl-[acp] <=> (3R)-3-Hydroxybutanoyl-[acyl-carrier protein]. (3R)-3-Hydroxybutanoyl-[acyl-carrier protein] + NADP+ <=> Acetoacetyl-[acp] + NADPH + H+ (R04533, EC 1.1.1.100). Catalysed by 3-oxoacyl-[acyl-carrier protein] reductase: WCV66_10605, WCV66_16970, WCV66_19470, fabG (WCV66_19970), WCV66_21250, WCV66_23320.
3) (3R)-3-Hydroxybutanoyl-[acyl-carrier protein] <=> But-2-enoyl-[acyl-carrier protein]. (3R)-3-Hydroxybutanoyl-[acyl-carrier protein] <=> But-2-enoyl-[acyl-carrier protein] + H2O (R04428, EC 4.2.1.59). Catalysed by 3-hydroxyacyl-[acyl-carrier-protein] dehydratase: fabZ (WCV66_04960), WCV66_12865.
4) But-2-enoyl-[acyl-carrier protein] <=> Butyryl-[acp]. Butyryl-[acp] + NAD+ <=> But-2-enoyl-[acyl-carrier protein] + NADH + H+ (R04429, EC 1.3.1.9). Catalysed by enoyl-[acyl-carrier protein] reductase I: fabI (WCV66_25675). Alternatively: Butyryl-[acp] + NADP+ <=> But-2-enoyl-[acyl-carrier protein] + NADPH + H+ (R04430, EC 1.3.1.10, 1.3.1.104). Catalysed by enoyl-[acyl-carrier protein] reductase I: fabI; enoyl-[acyl-carrier protein] reductase III: fabL (WCV66_00635).
5) Butyryl-[acp] + Malonyl-[acyl-carrier protein] <=> 3-Oxohexanoyl-[acp]. Butyryl-[acp] + Malonyl-[acyl-carrier protein] <=> 3-Oxohexanoyl-[acp] + CO2 + Acyl-carrier protein (R04952, EC 2.3.1.179). Catalysed by 3-oxoacyl-[acyl-carrier-protein] synthase II: fabF.
6) 3-Oxohexanoyl-[acp] <=> (3R)-3-Hydroxyhexanoyl-[acyl-carrier protein]. (3R)-3-Hydroxyhexanoyl-[acyl-carrier protein] + NADP+ <=> 3-Oxohexanoyl-[acp] + NADPH + H+ (R04953, EC 1.1.1.100). Catalysed by 3-oxoacyl-[acyl-carrier protein] reductase: WCV66_10605, WCV66_16970, WCV66_19470, fabG, WCV66_21250, WCV66_23320.
7) (3R)-3-Hydroxyhexanoyl-[acyl-carrier protein] <=> trans-Hex-2-enoyl-[acp]. (3R)-3-Hydroxyhexanoyl-[acyl-carrier protein] <=> trans-Hex-2-enoyl-[acp] + H2O (R04954, EC 4.2.1.59). Catalysed by 3-hydroxyacyl-[acyl-carrier-protein] dehydratase: fabZ, WCV66_12865.
8) trans-Hex-2-enoyl-[acp] <=> Hexanoyl-[acp]. Hexanoyl-[acp] + NAD+ <=> trans-Hex-2-enoyl-[acp] + NADH + H+ (R04955, EC 1.3.1.9). Catalysed by enoyl-[acyl-carrier protein] reductase I: fabI. Alternatively: Hexanoyl-[acp] + NADP+ <=> trans-Hex-2-enoyl-[acp] + NADPH + H+ (R04956, EC 1.3.1.10, 1.3.1.104). Catalysed by enoyl-[acyl-carrier protein] reductase I: fabI; enoyl-[acyl-carrier protein] reductase III: fabL.
9) Hexanoyl-[acp] + Malonyl-[acyl-carrier protein] <=> 3-Oxooctanoyl-[acp]. Hexanoyl-[acp] + Malonyl-[acyl-carrier protein] <=> 3-Oxooctanoyl-[acp] + CO2 + Acyl-carrier protein (R04957, EC 2.3.1.179). Catalysed by 3-oxoacyl-[acyl-carrier-protein] synthase II: fabF.
10) 3-Oxooctanoyl-[acp] <=> (3R)-3-Hydroxyoctanoyl-[acyl-carrier protein]. (3R)-3-Hydroxyoctanoyl-[acyl-carrier protein] + NADP+ <=> 3-Oxooctanoyl-[acp] + NADPH + H+ (R04536, EC 1.1.1.100). Catalysed by 3-oxoacyl-[acyl-carrier protein] reductase: WCV66_10605, WCV66_16970, WCV66_19470, fabG, WCV66_21250, WCV66_23320.
11) (3R)-3-Hydroxyoctanoyl-[acyl-carrier protein] <=> trans-Oct-2-enoyl-[acp]. (3R)-3-Hydroxyoctanoyl-[acyl-carrier protein] <=> trans-Oct-2-enoyl-[acp] + H2O (R04537, EC 4.2.1.59). Catalysed by 3-hydroxyacyl-[acyl-carrier-protein] dehydratase: fabZ, WCV66_12865.
12) trans-Oct-2-enoyl-[acp] <=> Octanoyl-[acp]. Octanoyl-[acp] + NAD+ <=> trans-Oct-2-enoyl-[acp] + NADH + H+ (R04958, EC 1.3.1.9). Catalysed by enoyl-[acyl-carrier protein] reductase I: fabI. Alternatively: Octanoyl-[acp] + NADP+ <=> trans-Oct-2-enoyl-[acp] + NADPH + H+ (R04959, EC 1.3.1.10, 1.3.1.104). Catalysed by enoyl-[acyl-carrier protein] reductase I: fabI; enoyl-[acyl-carrier protein] reductase III: fabL.
13) Octanoyl-[acp] + Malonyl-[acyl-carrier protein] <=> 3-Oxodecanoyl-[acp]. Octanoyl-[acp] + Malonyl-[acyl-carrier protein] <=> 3-Oxodecanoyl-[acp] + CO2 + Acyl-carrier protein (R04960, EC 2.3.1.179). Catalysed by 3-oxoacyl-[acyl-carrier-protein] synthase II: fabF.
14) 3-Oxodecanoyl-[acp] <=> (3R)-3-Hydroxydecanoyl-[acyl-carrier protein]. (3R)-3-Hydroxydecanoyl-[acyl-carrier protein] + NADP+ <=> 3-Oxodecanoyl-[acp] + NADPH (R04534, EC 1.1.1.100). Catalysed by 3-oxoacyl-[acyl-carrier protein] reductase: WCV66_10605, WCV66_16970, WCV66_19470, fabG, WCV66_21250, WCV66_23320.
15) (3R)-3-Hydroxydecanoyl-[acyl-carrier protein] <=> trans-Dec-2-enoyl-[acp]. (3R)-3-Hydroxydecanoyl-[acyl-carrier protein] <=> trans-Dec-2-enoyl-[acp] + H2O (R04535, EC 4.2.1.59). Catalysed by 3-hydroxyacyl-[acyl-carrier-protein] dehydratase: fabZ, WCV66_12865.
16) trans-Dec-2-enoyl-[acp] <=> Decanoyl-[acp]. Decanoyl-[acp] + NAD+ <=> trans-Dec-2-enoyl-[acp] + NADH + H+ (R04961, EC 1.3.1.9). Catalysed by enoyl-[acyl-carrier protein] reductase I: fabI. Alternatively: Decanoyl-[acp] + NADP+ <=> trans-Dec-2-enoyl-[acp] + NADPH + H+ (R04962, EC 1.3.1.10, 1.3.1.104). Catalysed by enoyl-[acyl-carrier protein] reductase I: fabI; enoyl-[acyl-carrier protein] reductase III: fabL.
17) Decanoyl-[acp] + Malonyl-[acyl-carrier protein] <=> 3-Oxododecanoyl-[acp]. Decanoyl-[acp] + Malonyl-[acyl-carrier protein] <=> 3-Oxododecanoyl-[acp] + CO2 + Acyl-carrier protein (R04963, EC 2.3.1.179). Catalysed by 3-oxoacyl-[acyl-carrier-protein] synthase II: fabF.
18) 3-Oxododecanoyl-[acp] <=> (3R)-3-Hydroxydodecanoyl-[acyl-carrier protein]. (3R)-3-Hydroxydodecanoyl-[acyl-carrier protein] + NADP+ <=> 3-Oxododecanoyl-[acp] + NADPH + H+ (R04964, EC 1.1.1.100). Catalysed by 3-oxoacyl-[acyl-carrier protein] reductase: WCV66_10605, WCV66_16970, WCV66_19470, fabG, WCV66_21250, WCV66_23320.
19) (3R)-3-Hydroxydodecanoyl-[acyl-carrier protein] <=> trans-Dodec-2-enoyl-[acp]. (3R)-3-Hydroxydodecanoyl-[acyl-carrier protein] <=> trans-Dodec-2-enoyl-[acp] + H2O (R04965, EC 4.2.1.59). Catalysed by 3-hydroxyacyl-[acyl-carrier-protein] dehydratase: fabZ, WCV66_12865.
20) trans-Dodec-2-enoyl-[acp] <=> Dodecanoyl-[acyl-carrier protein]. Dodecanoyl-[acyl-carrier protein] + NAD+ <=> trans-Dodec-2-enoyl-[acp] + NADH + H+ (R04724, EC 1.3.1.9). Catalysed by enoyl-[acyl-carrier protein] reductase I: fabI. Alternatively: Dodecanoyl-[acyl-carrier protein] + NADP+ <=> trans-Dodec-2-enoyl-[acp] + NADPH + H+ (R04725, EC 1.3.1.10, 1.3.1.104). Catalysed by enoyl-[acyl-carrier protein] reductase I: fabI; enoyl-[acyl-carrier protein] reductase III: fabL.
21) Dodecanoyl-[acyl-carrier protein] + Malonyl-[acyl-carrier protein] <=> 3-Oxotetradecanoyl-[acp]. Dodecanoyl-[acyl-carrier protein] + Malonyl-[acyl-carrier protein] <=> 3-Oxotetradecanoyl-[acp] + CO2 + Acyl-carrier protein (R04726, EC 2.3.1.179). Catalysed by 3-oxoacyl-[acyl-carrier-protein] synthase II: fabF.
22) 3-Oxotetradecanoyl-[acp] <=> (3R)-3-Hydroxytetradecanoyl-[acyl-carrier protein]. (3R)-3-Hydroxytetradecanoyl-[acyl-carrier protein] + NADP+ <=> 3-Oxotetradecanoyl-[acp] + NADPH + H+ (R04566, EC 1.1.1.100). Catalysed by 3-oxoacyl-[acyl-carrier protein] reductase: WCV66_10605, WCV66_16970, WCV66_19470, fabG, WCV66_21250, WCV66_23320.
23) (3R)-3-Hydroxytetradecanoyl-[acyl-carrier protein] <=> trans-Tetradec-2-enoyl-[acp]. (3R)-3-Hydroxytetradecanoyl-[acyl-carrier protein] <=> trans-Tetradec-2-enoyl-[acp] + H2O (R04568, EC 4.2.1.59). Catalysed by 3-hydroxyacyl-[acyl-carrier-protein] dehydratase: fabZ, WCV66_12865.
24) trans-Tetradec-2-enoyl-[acp] <=> Tetradecanoyl-[acp]. Tetradecanoyl-[acp] + NAD+ <=> trans-Tetradec-2-enoyl-[acp] + NADH + H+ (R04966, EC 1.3.1.9). Catalysed by enoyl-[acyl-carrier protein] reductase I: fabI. Alternatively: Tetradecanoyl-[acp] + NADP+ <=> trans-Tetradec-2-enoyl-[acp] + NADPH + H+ (R04967, EC 1.3.1.10, 1.3.1.104). Catalysed by enoyl-[acyl-carrier protein] reductase I: fabI; enoyl-[acyl-carrier protein] reductase III: fabL.
25) Tetradecanoyl-[acp] + Malonyl-[acyl-carrier protein] <=> 3-Oxohexadecanoyl-[acp]. Tetradecanoyl-[acp] + Malonyl-[acyl-carrier protein] <=> 3-Oxohexadecanoyl-[acp] + CO2 + Acyl-carrier protein (R04968, EC 2.3.1.179). Catalysed by 3-oxoacyl-[acyl-carrier-protein] synthase II: fabF.
26) 3-Oxohexadecanoyl-[acp] <=> (3R)-3-Hydroxypalmitoyl-[acyl-carrier protein]. (3R)-3-Hydroxypalmitoyl-[acyl-carrier protein] + NADP+ <=> 3-Oxohexadecanoyl-[acp] + NADPH + H+ (R04543, EC 1.1.1.100). Catalysed by 3-oxoacyl-[acyl-carrier protein] reductase: WCV66_10605, WCV66_16970, WCV66_19470, fabG, WCV66_21250, WCV66_23320.
27) (3R)-3-Hydroxypalmitoyl-[acyl-carrier protein] <=> trans-Hexadec-2-enoyl-[acp]. (3R)-3-Hydroxypalmitoyl-[acyl-carrier protein] <=> trans-Hexadec-2-enoyl-[acp] + H2O (R04544, EC 4.2.1.59). Catalysed by 3-hydroxyacyl-[acyl-carrier-protein] dehydratase: fabZ, WCV66_12865.
28) trans-Hexadec-2-enoyl-[acp] <=> Hexadecanoyl-[acp]. Hexadecanoyl-[acp] + NAD+ <=> trans-Hexadec-2-enoyl-[acp] + NADH + H+ (R04969, EC 1.3.1.9). Catalysed by enoyl-[acyl-carrier protein] reductase I: fabI. Alternatively: Hexadecanoyl-[acp] + NADP+ <=> trans-Hexadec-2-enoyl-[acp] + NADPH + H+ (R04970, EC 1.3.1.10, 1.3.1.104). Catalysed by enoyl-[acyl-carrier protein] reductase I: fabI; enoyl-[acyl-carrier protein] reductase III: fabL.

## Citrate cycle (TCA cycle, Krebs cycle) (module M00009, complete in this genome)
1) Acetyl-CoA + Oxaloacetate <=> Citrate. Citrate + CoA <=> Acetyl-CoA + H2O + Oxaloacetate (R00351, EC 2.3.3.5). Catalysed by 2-methylcitrate synthase: citZ (WCV66_10705).
2) Citrate <=> Isocitrate. Citrate <=> cis-Aconitate + H2O (R01325, EC 4.2.1.3). Catalysed by aconitate hydratase A / 2-methylisocitrate dehydratase: acnA (WCV66_18585). Then: Isocitrate <=> cis-Aconitate + H2O (R01900, EC 4.2.1.3). Catalysed by aconitate hydratase A / 2-methylisocitrate dehydratase: acnA. Alternatively: Citrate <=> Isocitrate (R01324, EC 4.2.1.3). Catalysed by aconitate hydratase A / 2-methylisocitrate dehydratase: acnA.
3) Isocitrate <=> 2-Oxoglutarate. Isocitrate + NADP+ <=> Oxalosuccinate + NADPH + H+ (R01899, EC 1.1.1.42). Catalysed by isocitrate dehydrogenase: icd (WCV66_10710). Then: Oxalosuccinate <=> 2-Oxoglutarate + CO2 (R00268, EC 1.1.1.42). Catalysed by isocitrate dehydrogenase: icd. Alternatively: Isocitrate + NADP+ <=> 2-Oxoglutarate + CO2 + NADPH + H+ (R00267, EC 1.1.1.42). Catalysed by isocitrate dehydrogenase: icd.
4) 2-Oxoglutarate + Enzyme N6-(lipoyl)lysine => [Dihydrolipoyllysine-residue succinyltransferase] S-succinyldihydrolipoyllysine. 2-Oxoglutarate + Thiamin diphosphate <=> 3-Carboxy-1-hydroxypropyl-ThPP + CO2 (R00621, EC 1.2.4.2). Catalysed by 2-oxoglutarate dehydrogenase E1 component: sucA (WCV66_14240). Then: 3-Carboxy-1-hydroxypropyl-ThPP + Enzyme N6-(lipoyl)lysine <=> [Dihydrolipoyllysine-residue succinyltransferase] S-succinyldihydrolipoyllysine + Thiamin diphosphate (R03316, EC 1.2.4.2). Catalysed by 2-oxoglutarate dehydrogenase E1 component: sucA. Alternatively: 2-Oxoglutarate + Enzyme N6-(lipoyl)lysine <=> [Dihydrolipoyllysine-residue succinyltransferase] S-succinyldihydrolipoyllysine + CO2 (R01700, EC 1.2.4.2). Catalysed by 2-oxoglutarate dehydrogenase E1 component: sucA.
5) [Dihydrolipoyllysine-residue succinyltransferase] S-succinyldihydrolipoyllysine => Succinyl-CoA + Enzyme N6-(dihydrolipoyl)lysine. Succinyl-CoA + Enzyme N6-(dihydrolipoyl)lysine <=> CoA + [Dihydrolipoyllysine-residue succinyltransferase] S-succinyldihydrolipoyllysine (R02570, EC 2.3.1.61). Catalysed by 2-oxoglutarate dehydrogenase E2 component (dihydrolipoamide succinyltransferase): odhB (WCV66_14245).
6) Enzyme N6-(dihydrolipoyl)lysine <=> Enzyme N6-(lipoyl)lysine. Enzyme N6-(dihydrolipoyl)lysine + NAD+ <=> Enzyme N6-(lipoyl)lysine + NADH + H+ (R07618, EC 1.8.1.4). Catalysed by dihydrolipoyl dehydrogenase: lpdA (WCV66_12725), lpdA (WCV66_20645).
Alternative to steps 4-5: 2-Oxoglutarate <=> Succinyl-CoA. 2 Reduced ferredoxin + Succinyl-CoA + CO2 + 2 H+ <=> 2 Oxidized ferredoxin + 2-Oxoglutarate + CoA (R01197, EC 1.2.7.11, 1.2.7.3). Catalysed by 2-oxoglutarate/2-oxoacid ferredoxin oxidoreductase subunit alpha: WCV66_19415; 2-oxoglutarate/2-oxoacid ferredoxin oxidoreductase subunit beta: WCV66_19410.
7) Succinyl-CoA <=> Succinate. ATP + Succinate + CoA <=> ADP + Orthophosphate + Succinyl-CoA (R00405, EC 6.2.1.5). Catalysed by succinyl-CoA synthetase alpha subunit: sucD (WCV66_19875); succinyl-CoA synthetase beta subunit: sucC (WCV66_19880).
8) Succinate <=> Fumarate. Quinone + Succinate <=> Hydroquinone + Fumarate (R02164, EC 1.3.5.1). Catalysed by succinate dehydrogenase flavoprotein subunit: sdhA (WCV66_10945); succinate dehydrogenase iron-sulfur subunit: sdhB (WCV66_10950); succinate dehydrogenase cytochrome b subunit: WCV66_10940.
9) Fumarate <=> (S)-Malate. (S)-Malate <=> Fumarate + H2O (R01082, EC 4.2.1.2). Catalysed by fumarate hydratase, class I: WCV66_00845; fumarate hydratase, class II: fumC (WCV66_07535).
10) (S)-Malate <=> Oxaloacetate. (S)-Malate + NAD+ <=> Oxaloacetate + NADH + H+ (R00342, EC 1.1.1.37). Catalysed by malate dehydrogenase: mdh (WCV66_10715). Alternatively: (S)-Malate + Quinone <=> Oxaloacetate + Hydroquinone (R00361, EC 1.1.5.4). Catalysed by malate dehydrogenase (quinone): WCV66_18225.

## Tetrahydrofolate biosynthesis, GTP => THF (module M00126, complete in this genome)
1) GTP <=> Formamidopyrimidine nucleoside triphosphate. GTP + H2O <=> Formamidopyrimidine nucleoside triphosphate (R00428, EC 3.5.4.16). Catalysed by GTP cyclohydrolase IA: folE (WCV66_13360); GTP cyclohydrolase IB: folE2 (WCV66_10035).
2) Formamidopyrimidine nucleoside triphosphate <=> 2,5-Diaminopyrimidine nucleoside triphosphate. Formamidopyrimidine nucleoside triphosphate + H2O <=> 2,5-Diaminopyrimidine nucleoside triphosphate + Formate (R05046, EC 3.5.4.16). Catalysed by GTP cyclohydrolase IA: folE; GTP cyclohydrolase IB: folE2.
3) 2,5-Diaminopyrimidine nucleoside triphosphate <=> 2,5-Diamino-6-(5'-triphosphoryl-3',4'-trihydroxy-2'-oxopentyl)-amino-4-oxopyrimidine (R05048, EC 3.5.4.16). Catalysed by GTP cyclohydrolase IA: folE; GTP cyclohydrolase IB: folE2.
4) 2,5-Diamino-6-(5'-triphosphoryl-3',4'-trihydroxy-2'-oxopentyl)-amino-4-oxopyrimidine <=> 7,8-Dihydroneopterin 3'-triphosphate. 7,8-Dihydroneopterin 3'-triphosphate + H2O <=> 2,5-Diamino-6-(5'-triphosphoryl-3',4'-trihydroxy-2'-oxopentyl)-amino-4-oxopyrimidine (R04639, EC 3.5.4.16). Catalysed by GTP cyclohydrolase IA: folE; GTP cyclohydrolase IB: folE2.
5) 7,8-Dihydroneopterin 3'-triphosphate <=> Dihydroneopterin phosphate. Reaction R04638. No gene is listed for this step.
6) Dihydroneopterin phosphate <=> 7,8-Dihydroneopterin. Reaction R04621. No gene is listed for this step.
Alternative to steps 5-6: 7,8-Dihydroneopterin 3'-triphosphate <=> 7,8-Dihydroneopterin. 7,8-Dihydroneopterin 3'-triphosphate + 3 H2O <=> 7,8-Dihydroneopterin + 3 Orthophosphate (R04620, EC 3.1.3.1). Catalysed by alkaline phosphatase: WCV66_04775; alkaline phosphatase D: WCV66_15770, family.
7) 7,8-Dihydroneopterin <=> 6-(Hydroxymethyl)-7,8-dihydropterin. 7,8-Dihydroneopterin <=> Glycolaldehyde + 6-(Hydroxymethyl)-7,8-dihydropterin (R03504, EC 4.1.2.25). Catalysed by 7,8-dihydroneopterin aldolase/epimerase/oxygenase: folB (WCV66_03050).
8) 6-(Hydroxymethyl)-7,8-dihydropterin <=> 6-Hydroxymethyl-7,8-dihydropterin diphosphate. ATP + 6-(Hydroxymethyl)-7,8-dihydropterin <=> AMP + 6-Hydroxymethyl-7,8-dihydropterin diphosphate (R03503, EC 2.7.6.3). Catalysed by 2-amino-4-hydroxy-6-hydroxymethyldihydropteridine diphosphokinase: folK (WCV66_03045).
9) From the product of step 7: 6-(Hydroxymethyl)-7,8-dihydropterin <=> Dihydropteroate. 6-(Hydroxymethyl)-7,8-dihydropterin + 4-Aminobenzoate <=> Dihydropteroate + H2O (R03066, EC 2.5.1.15). Catalysed by dihydropteroate synthase: folP (WCV66_03055).
10) From the product of step 8: 6-Hydroxymethyl-7,8-dihydropterin diphosphate <=> Dihydropteroate. 6-Hydroxymethyl-7,8-dihydropterin diphosphate + 4-Aminobenzoate <=> Diphosphate + Dihydropteroate (R03067, EC 2.5.1.15). Catalysed by dihydropteroate synthase: folP.
11) Dihydropteroate <=> Dihydrofolate. ATP + Dihydropteroate + L-Glutamate <=> ADP + Orthophosphate + Dihydrofolate (R02237, EC 6.3.2.12, 6.3.2.17). Catalysed by dihydrofolate synthase / folylpolyglutamate synthase: WCV66_11115.
12) Dihydrofolate <=> Tetrahydrofolate. Tetrahydrofolate + NAD+ <=> Dihydrofolate + NADH + H+ (R00936, EC 1.5.1.3). Catalysed by dihydrofolate reductase: WCV66_13955. Alternatively: Tetrahydrofolate + NADP+ <=> Dihydrofolate + NADPH + H+ (R00939, EC 1.5.1.3). Catalysed by dihydrofolate reductase: WCV66_13955.

## Valine/isoleucine biosynthesis, pyruvate => valine / 2-oxobutanoate => isoleucine (module M00019, complete in this genome)
1) Pyruvate <=> (S)-2-Acetolactate. (S)-2-Acetolactate + CO2 <=> 2 Pyruvate (R00226, EC 2.2.1.6). Catalysed by acetolactate synthase I/II/III large subunit: WCV66_07075, ilvB (WCV66_11000), WCV66_21735; acetolactate synthase I/III small subunit: ilvN (WCV66_11005).
2) (S)-2-Acetolactate <=> 3-Hydroxy-3-methyl-2-oxobutanoic acid (R05071, EC 1.1.1.86). Catalysed by ketol-acid reductoisomerase: ilvC (WCV66_11010).
3) 3-Hydroxy-3-methyl-2-oxobutanoic acid => (R)-2,3-Dihydroxy-3-methylbutanoate. (R)-2,3-Dihydroxy-3-methylbutanoate + NADP+ <=> 3-Hydroxy-3-methyl-2-oxobutanoic acid + NADPH + H+ (R04440, EC 1.1.1.86). Catalysed by ketol-acid reductoisomerase: ilvC.
Alternative to steps 2-3: (S)-2-Acetolactate => (R)-2,3-Dihydroxy-3-methylbutanoate. (R)-2,3-Dihydroxy-3-methylbutanoate + NADP+ <=> (S)-2-Acetolactate + NADPH + H+ (R04439, EC 1.1.1.86). Catalysed by ketol-acid reductoisomerase: ilvC.
4) (R)-2,3-Dihydroxy-3-methylbutanoate <=> 3-Methyl-2-oxobutanoic acid. (R)-2,3-Dihydroxy-3-methylbutanoate <=> 3-Methyl-2-oxobutanoic acid + H2O (R04441, EC 4.2.1.9). Catalysed by dihydroxy-acid dehydratase: ilvD (WCV66_15800), WCV66_23225.
5) 3-Methyl-2-oxobutanoic acid <=> L-Valine. L-Valine + 2-Oxoglutarate <=> 3-Methyl-2-oxobutanoic acid + L-Glutamate (R01214, EC 2.6.1.42). Catalysed by branched-chain amino acid aminotransferase: WCV66_14660.
6) New starting compound: 2-Oxobutanoate <=> (S)-2-Aceto-2-hydroxybutanoate. Pyruvate + 2-Oxobutanoate <=> (S)-2-Aceto-2-hydroxybutanoate + CO2 (R08648, EC 2.2.1.6). Catalysed by acetolactate synthase I/II/III large subunit: WCV66_07075, ilvB, WCV66_21735; acetolactate synthase I/III small subunit: ilvN.
7) (S)-2-Aceto-2-hydroxybutanoate <=> (R)-3-Hydroxy-3-methyl-2-oxopentanoate (R05069, EC 1.1.1.86). Catalysed by ketol-acid reductoisomerase: ilvC.
8) (R)-3-Hydroxy-3-methyl-2-oxopentanoate => (R)-2,3-Dihydroxy-3-methylpentanoate. (R)-2,3-Dihydroxy-3-methylpentanoate + NADP+ <=> (R)-3-Hydroxy-3-methyl-2-oxopentanoate + NADPH + H+ (R05068, EC 1.1.1.86). Catalysed by ketol-acid reductoisomerase: ilvC.
9) (R)-2,3-Dihydroxy-3-methylpentanoate <=> (S)-3-Methyl-2-oxopentanoic acid. (R)-2,3-Dihydroxy-3-methylpentanoate <=> (S)-3-Methyl-2-oxopentanoic acid + H2O (R05070, EC 4.2.1.9). Catalysed by dihydroxy-acid dehydratase: ilvD, WCV66_23225.
10) (S)-3-Methyl-2-oxopentanoic acid <=> L-Isoleucine. L-Isoleucine + 2-Oxoglutarate <=> (S)-3-Methyl-2-oxopentanoic acid + L-Glutamate (R02199, EC 2.6.1.42). Catalysed by branched-chain amino acid aminotransferase: WCV66_14660.

## Methionine salvage pathway (module M00034, complete in this genome)
1) L-Methionine <=> S-Adenosyl-L-methionine. Orthophosphate + Diphosphate + S-Adenosyl-L-methionine <=> ATP + L-Methionine + H2O (R00177, EC 2.5.1.6). Catalysed by S-adenosylmethionine synthetase: metK (WCV66_10105).
2) S-Adenosyl-L-methionine <=> S-Adenosylmethioninamine. S-Adenosyl-L-methionine + H+ <=> S-Adenosylmethioninamine + CO2 (R00178, EC 4.1.1.50). Catalysed by S-adenosylmethionine decarboxylase: speD (WCV66_10770), speD (WCV66_15025).
3) S-Adenosylmethioninamine <=> 5'-Methylthioadenosine. S-Adenosylmethioninamine + Putrescine <=> 5'-Methylthioadenosine + Spermidine (R01920, EC 2.5.1.16). Catalysed by spermidine synthase: speE (WCV66_04550), WCV66_05685, speE (WCV66_23120).
4) 5'-Methylthioadenosine <=> 5-Methylthio-D-ribose. 5'-Methylthioadenosine + H2O <=> Adenine + 5-Methylthio-D-ribose (R01401, EC 3.2.2.9). Catalysed by adenosylhomocysteine nucleosidase: mtnN (WCV66_11520).
5) 5-Methylthio-D-ribose <=> S-Methyl-5-thio-D-ribose 1-phosphate. ATP + 5-Methylthio-D-ribose <=> ADP + S-Methyl-5-thio-D-ribose 1-phosphate (R04143, EC 2.7.1.100). Catalysed by 5-methylthioribose kinase: mtnK (WCV66_21530).
Alternative to steps 4-5: 5'-Methylthioadenosine <=> S-Methyl-5-thio-D-ribose 1-phosphate. 5'-Methylthioadenosine + Orthophosphate <=> Adenine + S-Methyl-5-thio-D-ribose 1-phosphate (R01402, EC 2.4.2.28). Catalysed by purine-nucleoside/S-methyl-5'-thioadenosine phosphorylase / adenosine deaminase: pgeF (WCV66_20245).
6) S-Methyl-5-thio-D-ribose 1-phosphate <=> S-Methyl-5-thio-D-ribulose 1-phosphate (R04420, EC 5.3.1.23). Catalysed by methylthioribose-1-phosphate isomerase: mtnA (WCV66_21535).
7) S-Methyl-5-thio-D-ribulose 1-phosphate <=> 2,3-Diketo-5-methylthiopentyl-1-phosphate. S-Methyl-5-thio-D-ribulose 1-phosphate <=> 2,3-Diketo-5-methylthiopentyl-1-phosphate + H2O (R07392, EC 4.2.1.109). Catalysed by methylthioribulose-1-phosphate dehydratase: WCV66_21505.
8) 2,3-Diketo-5-methylthiopentyl-1-phosphate <=> 2-Hydroxy-3-keto-5-methylthiopentenyl-1-phosphate (R07393, EC 5.3.2.5). Catalysed by 2,3-diketo-5-methylthiopentyl-1-phosphate enolase: mtnW (WCV66_21515).
9) 2-Hydroxy-3-keto-5-methylthiopentenyl-1-phosphate <=> 1,2-Dihydroxy-5-(methylthio)pent-1-en-3-one. 2-Hydroxy-3-keto-5-methylthiopentenyl-1-phosphate + H2O <=> 1,2-Dihydroxy-5-(methylthio)pent-1-en-3-one + Orthophosphate (R07394, EC 3.1.3.87). Catalysed by 2-hydroxy-3-keto-5-methylthiopentenyl-1-phosphate phosphatase: mtnX (WCV66_21510).
10) 1,2-Dihydroxy-5-(methylthio)pent-1-en-3-one <=> 4-Methylthio-2-oxobutanoic acid. 1,2-Dihydroxy-5-(methylthio)pent-1-en-3-one + Oxygen <=> 4-Methylthio-2-oxobutanoic acid + Formate (R07364, EC 1.13.11.54). Catalysed by 1,2-dihydroxy-3-keto-5-methylthiopentene dioxygenase: WCV66_21500.
11) 4-Methylthio-2-oxobutanoic acid => L-Methionine. L-Glutamine + 4-Methylthio-2-oxobutanoic acid <=> 2-Oxoglutaramate + L-Methionine (R12507, EC 2.6.1.117). Catalysed by L-glutamine---4-(methylsulfanyl)-2-oxobutanoate aminotransferase: WCV66_21520.

## Glycolysis (Embden-Meyerhof pathway), glucose => pyruvate (module M00001, complete in this genome)
1) alpha-D-Glucose <=> alpha-D-Glucose 6-phosphate. ATP + alpha-D-Glucose <=> ADP + alpha-D-Glucose 6-phosphate (R01786, EC 2.7.1.2). Catalysed by glucokinase: WCV66_05135, WCV66_12005.
2) alpha-D-Glucose 6-phosphate <=> D-Fructose 6-phosphate (R13199, EC 5.3.1.9). Catalysed by glucose-6-phosphate isomerase: WCV66_08260.
3) D-Fructose 6-phosphate <=> D-Fructose 1,6-bisphosphate. ATP + D-Fructose 6-phosphate <=> ADP + D-Fructose 1,6-bisphosphate (R00756, EC 2.7.1.11). Catalysed by 6-phosphofructokinase 1: WCV66_07445, pfkA (WCV66_10680), pfkA (WCV66_21305).
4) D-Fructose 1,6-bisphosphate <=> Glycerone phosphate + D-Glyceraldehyde 3-phosphate (R01068, EC 4.1.2.13). Catalysed by fructose-bisphosphate aldolase, class II: WCV66_04660, WCV66_06940; fructose-bisphosphate aldolase / 2-amino-3,7-dideoxy-D-threo-hept-6-ulosonate synthase: WCV66_14355, WCV66_26125.
5) Glycerone phosphate <=> D-Glyceraldehyde 3-phosphate. D-Glyceraldehyde 3-phosphate <=> Glycerone phosphate (R01015, EC 5.3.1.1). Catalysed by triosephosphate isomerase (TIM): tpiA (WCV66_06680).
6) D-Glyceraldehyde 3-phosphate <=> 3-Phospho-D-glyceroyl phosphate. D-Glyceraldehyde 3-phosphate + Orthophosphate + NAD+ <=> 3-Phospho-D-glyceroyl phosphate + NADH + H+ (R01061, EC 1.2.1.12, 1.2.1.59). Catalysed by glyceraldehyde 3-phosphate dehydrogenase (phosphorylating): gap (WCV66_06670); glyceraldehyde-3-phosphate dehydrogenase (NAD(P)+) (phosphorylating): WCV66_10765. Alternatively: D-Glyceraldehyde 3-phosphate + Orthophosphate + NADP+ <=> 3-Phospho-D-glyceroyl phosphate + NADPH + H+ (R01063, EC 1.2.1.59). Catalysed by glyceraldehyde-3-phosphate dehydrogenase (NAD(P)+) (phosphorylating): WCV66_10765.
7) 3-Phospho-D-glyceroyl phosphate <=> 3-Phospho-D-glycerate. ATP + 3-Phospho-D-glycerate <=> ADP + 3-Phospho-D-glyceroyl phosphate (R01512, EC 2.7.2.3). Catalysed by phosphoglycerate kinase: WCV66_06675.
8) 3-Phospho-D-glycerate <=> 2-Phospho-D-glycerate. 2-Phospho-D-glycerate <=> 3-Phospho-D-glycerate (R01518, EC 5.4.2.11, 5.4.2.12). Catalysed by 2,3-bisphosphoglycerate-dependent phosphoglycerate mutase: WCV66_16620; 2,3-bisphosphoglycerate-independent phosphoglycerate mutase: gpmI (WCV66_06685).
9) 2-Phospho-D-glycerate <=> Phosphoenolpyruvate. 2-Phospho-D-glycerate <=> Phosphoenolpyruvate + H2O (R00658, EC 4.2.1.11). Catalysed by enolase 1/2/3: eno (WCV66_06690).
10) Phosphoenolpyruvate <=> Pyruvate. ATP + Pyruvate <=> ADP + Phosphoenolpyruvate (R00200, EC 2.7.1.40). Catalysed by pyruvate kinase: pyk (WCV66_10685).

## Histidine biosynthesis, PRPP => histidine (module M00026, complete in this genome)
1) 5-Phospho-alpha-D-ribose 1-diphosphate <=> 1-(5-Phospho-D-ribosyl)-ATP. 1-(5-Phospho-D-ribosyl)-ATP + Diphosphate <=> ATP + 5-Phospho-alpha-D-ribose 1-diphosphate (R01071, EC 2.4.2.17). Catalysed by ATP phosphoribosyltransferase: hisG (WCV66_06530); ATP phosphoribosyltransferase regulatory subunit: WCV66_06525.
2) 1-(5-Phospho-D-ribosyl)-ATP <=> Phosphoribosyl-AMP. 1-(5-Phospho-D-ribosyl)-ATP + H2O <=> Phosphoribosyl-AMP + Diphosphate (R04035, EC 3.6.1.31). Catalysed by phosphoribosyl-AMP cyclohydrolase / phosphoribosyl-ATP pyrophosphohydrolase: hisIE (WCV66_06560).
3) Phosphoribosyl-AMP <=> 5-(5-Phospho-D-ribosylaminoformimino)-1-(5-phosphoribosyl)-imidazole-4-carboxamide. Phosphoribosyl-AMP + H2O <=> 5-(5-Phospho-D-ribosylaminoformimino)-1-(5-phosphoribosyl)-imidazole-4-carboxamide (R04037, EC 3.5.4.19). Catalysed by phosphoribosyl-AMP cyclohydrolase / phosphoribosyl-ATP pyrophosphohydrolase: hisIE.
4) 5-(5-Phospho-D-ribosylaminoformimino)-1-(5-phosphoribosyl)-imidazole-4-carboxamide <=> N-(5'-Phospho-D-1'-ribulosylformimino)-5-amino-1-(5''-phospho-D-ribosyl)-4-imidazolecarboxamide (R04640, EC 5.3.1.16). Catalysed by phosphoribosylformimino-5-aminoimidazole carboxamide ribotide isomerase: hisA (WCV66_06550).
5) N-(5'-Phospho-D-1'-ribulosylformimino)-5-amino-1-(5''-phospho-D-ribosyl)-4-imidazolecarboxamide <=> D-erythro-1-(Imidazol-4-yl)glycerol 3-phosphate. N-(5'-Phospho-D-1'-ribulosylformimino)-5-amino-1-(5''-phospho-D-ribosyl)-4-imidazolecarboxamide + L-Glutamine <=> D-erythro-1-(Imidazol-4-yl)glycerol 3-phosphate + 1-(5'-Phosphoribosyl)-5-amino-4-imidazolecarboxamide + L-Glutamate (R04558, EC 4.3.2.10). Catalysed by imidazole glycerol-phosphate synthase subunit HisF: hisF (WCV66_06555); imidazole glycerol-phosphate synthase subunit HisH: hisH (WCV66_06545).
6) D-erythro-1-(Imidazol-4-yl)glycerol 3-phosphate <=> 3-(Imidazol-4-yl)-2-oxopropyl phosphate. D-erythro-1-(Imidazol-4-yl)glycerol 3-phosphate <=> 3-(Imidazol-4-yl)-2-oxopropyl phosphate + H2O (R03457, EC 4.2.1.19). Catalysed by imidazoleglycerol-phosphate dehydratase: hisB (WCV66_06540).
7) 3-(Imidazol-4-yl)-2-oxopropyl phosphate <=> L-Histidinol phosphate. L-Histidinol phosphate + 2-Oxoglutarate <=> 3-(Imidazol-4-yl)-2-oxopropyl phosphate + L-Glutamate (R03243, EC 2.6.1.9). Catalysed by histidinol-phosphate aminotransferase: hisC (WCV66_13440).
8) L-Histidinol phosphate <=> L-Histidinol. L-Histidinol phosphate + H2O <=> L-Histidinol + Orthophosphate (R03013, EC 3.1.3.15). Catalysed by histidinol-phosphatase (PHP family): WCV66_05800, WCV66_07105, hisJ (WCV66_10495).
9) L-Histidinol <=> L-Histidinal. L-Histidinol + NAD+ <=> L-Histidinal + NADH + H+ (R03012, EC 1.1.1.23). Catalysed by histidinol dehydrogenase: hisD (WCV66_06535).
10) L-Histidinal <=> L-Histidine. L-Histidinal + H2O + NAD+ <=> L-Histidine + NADH + H+ (R01163, EC 1.1.1.23). Catalysed by histidinol dehydrogenase: hisD.

## Methionine biosynthesis, aspartate => homoserine => methionine (module M00017, complete in this genome)
1) L-Aspartate <=> 4-Phospho-L-aspartate. ATP + L-Aspartate <=> ADP + 4-Phospho-L-aspartate (R00480, EC 2.7.2.4). Catalysed by aspartate kinase: WCV66_01110, WCV66_10930, dapG (WCV66_19540).
2) 4-Phospho-L-aspartate <=> L-Aspartate 4-semialdehyde. L-Aspartate 4-semialdehyde + Orthophosphate + NADP+ <=> 4-Phospho-L-aspartate + NADPH + H+ (R02291, EC 1.2.1.11). Catalysed by aspartate-semialdehyde dehydrogenase: asd (WCV66_19545).
3) L-Aspartate 4-semialdehyde <=> L-Homoserine. L-Homoserine + NAD+ <=> L-Aspartate 4-semialdehyde + NADH + H+ (R01773, EC 1.1.1.3). Catalysed by homoserine dehydrogenase: WCV66_07895. Alternatively: L-Homoserine + NADP+ <=> L-Aspartate 4-semialdehyde + NADPH + H+ (R01775, EC 1.1.1.3). Catalysed by homoserine dehydrogenase: WCV66_07895.
4) L-Homoserine <=> O-Succinyl-L-homoserine. Succinyl-CoA + L-Homoserine <=> CoA + O-Succinyl-L-homoserine (R01777, EC 2.3.1.46). Catalysed by homoserine O-succinyltransferase/O-acetyltransferase: metA (WCV66_13890).
5) O-Succinyl-L-homoserine <=> L-Cystathionine. O-Succinyl-L-homoserine + L-Cysteine <=> L-Cystathionine + Succinate (R03260, EC 2.5.1.48). Catalysed by cystathionine gamma-synthase: WCV66_25405.
6) From the product of step 3: L-Homoserine <=> O-Phospho-L-homoserine. ATP + L-Homoserine <=> ADP + O-Phospho-L-homoserine (R01771, EC 2.7.1.39). Catalysed by homoserine kinase: thrB (WCV66_07905); homoserine kinase type II: WCV66_24800.
7) O-Phospho-L-homoserine <=> L-Cystathionine. Reaction R13363. No gene is listed for this step.
8) L-Cystathionine <=> L-Homocysteine. L-Cystathionine + H2O <=> L-Homocysteine + Ammonia + Pyruvate (R01286, EC 4.4.1.13). Catalysed by cysteine-S-conjugate beta-lyase: metC (WCV66_25400); cysteine-S-conjugate beta-lyase: WCV66_08210.
